AGORA2 Helicobacter pylori HP260AFii: Nucleotide salvage pathway
Organism: Helicobacter pylori HP260AFii
3 reactions and 3 genes.
Reactions are grouped by the subsystem they have in other AGORA2 strains.

- Adenine + 5-Phospho-alpha-D-ribose 1-diphosphate → AMP + Diphosphate in the cytoplasm. Adenine Phosphoribosyltransferase (EC 2.4.2.7, 2.4.2.8), encoded by WP_001006111.1 or HMPREF1449_RS04335.
- Guanine + 5-Phospho-alpha-D-ribose 1-diphosphate → GMP + Diphosphate in the cytoplasm. Guanine Phosphoribosyltransferase (EC 2.4.2.22, 2.4.2.7, 2.4.2.8), encoded by HMPREF1449_RS09725.
- Hypoxanthine + 5-Phospho-alpha-D-ribose 1-diphosphate → IMP + Diphosphate in the cytoplasm. Hypoxanthine Phosphoribosyltransferase (Hypoxanthine) (EC 2.4.2.8), no gene assigned.

Genes: WP_001006111.1, HMPREF1449_RS04335, HMPREF1449_RS09725